Fatty acid ester pathway in Saccharomyces cerevisiae S288C
Subsystem of Model Exported from COBRA Toolbox (hongzhonglu/yeast_GEM_multi_omics_analysis), a genome-scale metabolic model of Saccharomyces cerevisiae S288C. It holds 21 reactions and 22 genes.

reaction | equation | compartment | EC | gene rule | PMID
r_4629: alcohol acyltransferase (hexanoyl-CoA) | ethanol + hexanoyl-CoA ⇌ coenzyme A + ethyl hexanoate | cytoplasm | - | EHT1 or EEB1 | -
r_4630: alcohol acyltransferase (octanoyl-CoA) | ethanol + octanoyl-CoA ⇌ coenzyme A + ethyl octanoate | cytoplasm | - | EHT1 or EEB1 | -
r_4631: alcohol acyltransferase (butyryl-CoA) | ethanol + butanoyl-CoA ⇌ coenzyme A + ethyl butanoate | cytoplasm | - | EHT1 or EEB1 | -
r_4633: alcohol acyltransferase (decanoyl-CoA) | ethanol + decanoyl-CoA ⇌ coenzyme A + ethyl decanoate | cytoplasm | - | EHT1 or EEB1 | -
r_4651: pyruvate decarboxylase (aldedyde-forming) | 2-oxobutanoate + H+ → carbon dioxide + propanal | cytoplasm | - | PDC6 or PDC1 or PDC5 | -
r_4652: aldehyde dehydrogenase (1-propanol, NAD) | H+ + NADH + propanal → NAD + propanol | cytoplasm | - | ADH5 or SFA1 or ADH1 | -
r_4654: aldehyde dehydrogenase (1-propanol, NADP) | H+ + NADPH + propanal → NADP(+) + propanol | cytoplasm | - | ADH7 or YPR1 or ADH6 | -
r_4678: aldehyde dehydrogenase | H2O + NAD + propanal ⇌ H+ + NADH + propionate | cytoplasm | - | ALD2 or ALD3 or ALD4 | -
r_4653: aldehyde dehydrogenase (1-propanol, NAD) | H+ + NADH + propanal → NAD + propanol | cytoplasm | - | ADH4 or ADH3 | -
r_4660: 2-oxo acid decarboxylase | 4-methylthio-2-oxobutanoate + H+ ⇌ carbon dioxide + methional | cytoplasm | - | ARO9 | -
r_4661: aldehyde dehydrogenase (methionol, NAD) | H+ + NADH + methional → NAD + methionol | cytoplasm | - | ADH5 or SFA1 or ADH1 | -
r_4663: aldehyde dehydrogenase (methionol, NADP) | H+ + NADPH + methional → NADP(+) + methionol | cytoplasm | - | ADH7 or YPR1 or ADH6 | -
r_4662: aldehyde dehydrogenase (methionol, NAD) | H+ + NADH + methional → NAD + methionol | cytoplasm | - | ADH4 or ADH3 | -
r_4669: pyruvate decarboxylase (hydroxy-phenyl) | 3-(4-hydroxyphenyl)pyruvate + H+ → carbon dioxide + (4-hydroxyphenyl)acetaldehyde | cytoplasm | - | PDC6 or PDC1 or PDC5 | -
r_4670: aldehyde dehydrogenase (tyrosol, NAD) | H+ + NADH + (4-hydroxyphenyl)acetaldehyde → NAD + tyrosol | cytoplasm | - | ADH5 or SFA1 or ADH1 | -
r_4672: aldehyde dehydrogenase (tyrosol, NADP) | H+ + NADPH + (4-hydroxyphenyl)acetaldehyde → NADP(+) + tyrosol | cytoplasm | - | ADH7 or YPR1 or ADH6 | -
r_4671: aldehyde dehydrogenase (tyrosol, NAD) | H+ + NADH + (4-hydroxyphenyl)acetaldehyde → NAD + tyrosol | cytoplasm | - | ADH4 or ADH3 | -
r_4679: short-chain-fatty-acid-CoA ligase (propionate) | ATP + coenzyme A + propionate ⇌ AMP + diphosphate + propionyl-CoA | cytoplasm | - | FAA1 or FAA2 or FAA3 or FAA4 | -
r_4680: alcohol acyltransferase (propionyl-CoA) | ethanol + propionyl-CoA ⇌ coenzyme A + ethyl propionate | cytoplasm | - | EHT1 or EEB1 | -
r_4718: isobutyraldehyde dehydrogenase, c | H2O + isobutyraldehyde + NAD ⇌ 2 H+ + NADH + isobutyrate | cytoplasm | - | ALD4 or ALD6 | -
r_4719: 2-methylbutanal dehydrogenase, c | 2-methylbutanal + H2O + NAD ⇌ 2 H+ + NADH + 2-methylbutyrate | cytoplasm | - | ALD4 or ALD6 | -